AGORA 1.03 Stenotrophomonas maltophilia D457: Glycerophospholipid metabolism
Organism: Stenotrophomonas maltophilia D457
138 reactions and 22 genes.

reaction | equation | compartment | EC | gene rule | PMID
S-adenosylhomocysteine nucleosidase | S-Adenosyl-L-homocysteine + H2O => Adenine + S-Ribosyl-L-homocysteine | cytosol | 3.2.2.9 | - | -
14-methyl-hexa-decanoyl-ACP[acyl-carrier-protein] transferase | 14-methyl-hexa-decanoyl-ACP + CoA <=> acyl carrier protein + fa12coa,Anteiso-C17:0 CoA Anteisoheptadecanoyl-CoA | cytosol | - | g.25005.CDS.236 | -
2-methylbutanoyl-CoA[acyl-carrier-protein] transferase | 2-methylbutanoyl-CoA(4-) + acyl carrier protein <=> 2-methylbutanoyl-ACP,2-methylbutyryl-ACP + CoA | cytosol | - | g.25005.CDS.236 | -
12-methyl-tetra-decanoyl-ACP[acyl-carrier-protein] transferase | 12-methyl-tetra-decanoyl-ACP + CoA <=> acyl carrier protein + fa4coa,Anteiso-C15:0 CoA Anteisopentadecanoyl-CoA | cytosol | - | g.25005.CDS.236 | -
2-methylpropionyl-CoA[acyl-carrier-protein] transferase | acyl carrier protein + isobutyryl-CoA(4-) <=> 2-methylpropionyl-ACP,isobutyryl-ACP + CoA | cytosol | - | g.25005.CDS.236 | -
14-methyl-pentadecanoyl-ACP[acyl-carrier-protein] transferase | 14-methyl-pentadecanoyl-ACP + CoA <=> acyl carrier protein + fa6coa,Iso-C16:0 CoA Isohexadecanoyl-CoA | cytosol | - | g.25005.CDS.236 | -
15-methyl-hexa-decanoyl-ACP[acyl-carrier-protein] transferase | 15-methyl-hexa-decanoyl-ACP + CoA <=> acyl carrier protein + fa11coa, Iso-C17:0 CoA Isoheptadecanoyl-CoA | cytosol | - | g.25005.CDS.236 | -
13-methyl-tetra-decanoyl-ACP[acyl-carrier-protein] transferase | 13-methyl-tetra-decanoyl-ACP + CoA <=> acyl carrier protein + fa3coa,Iso-C15:0 CoA Isopentadecanoyl-CoA | cytosol | - | g.25005.CDS.236 | -
12-methyl-tridecanoyl-ACP[acyl-carrier-protein] transferase | 12-methyl-tridecanoyl-ACP + CoA <=> acyl carrier protein + fa1coa,Iso-C14:0 CoA Isotetradecanoyl-CoA | cytosol | - | g.25005.CDS.236 | -
3-methylbutanoyl-CoA[acyl-carrier-protein] transferase | acyl carrier protein + Isovaleryl-CoA <=> 3-methylbutanoyl-ACP,isovaleryl-ACP + CoA | cytosol | - | g.25005.CDS.236 | -
hexadecanoyl-ACP[acyl-carrier-protein] transferase | CoA + Palmitoyl-ACP (n-C16:0ACP) <=> acyl carrier protein + Palmitoyl-CoA (n-C16:0CoA) | cytosol | - | g.25005.CDS.236 | -
stearyl-ACP[acyl-carrier-protein] transferase | CoA + Octadecanoyl-ACP (n-C18:0ACP) <=> acyl carrier protein + Stearoyl-CoA (n-C18:0CoA) | cytosol | - | g.25005.CDS.236 | -
tetradecanoyl-ACP[acyl-carrier-protein] transferase | CoA + Myristoyl-ACP (n-C14:0ACP) <=> acyl carrier protein + Tetradecanoyl-CoA (n-C14:0CoA) | cytosol | - | g.25005.CDS.236 | -
myristoyl-1-acylglycerol-3-phosphate O-acyltransferase | 1-tetradecanoyl-sn-glycerol 3-phosphate + Tetradecanoyl-CoA (n-C14:0CoA) => CoA + 1,2-ditetradecanoyl-sn-glycerol 3-phosphate | cytosol | - | g.25005.CDS.3096 or g.25005.CDS.881 | -
CDP-diacylglycerol synthetase (n-C14:0) | CTP + H+ + 1,2-ditetradecanoyl-sn-glycerol 3-phosphate => CDP-1,2-ditetradecanoylglycerol + Diphosphate | cytosol | 2.7.7.41 | g.25005.CDS.1935 or g.25005.CDS.3439 | -
CDP-Diacylglycerol pyrophostatase (n-C14:0) | CDP-1,2-ditetradecanoylglycerol + H2O => CMP + 2 H+ + 1,2-ditetradecanoyl-sn-glycerol 3-phosphate | cytosol | 3.6.1.26 | g.25005.CDS.2028 | -
Phosphatidylglycerol synthase (n-C14:0) | CDP-1,2-ditetradecanoylglycerol + Glycerol 3-phosphate => CMP + H+ + Phosphatidylglycerophosphate (ditetradecanoyl, n-C14:0) | cytosol | - | g.25005.CDS.1831 or g.25005.CDS.3305 | -
Phosphatidylserine syntase (n-C14:0) | CDP-1,2-ditetradecanoylglycerol + L-serine => CMP + H+ + phosphatidylserine (ditetradecanoyl, n-C14:0) | cytosol | - | g.25005.CDS.462 or g.25005.CDS.2186 | -
Phosphatidylserine decarboxylase (n-C14:0) | H+ + phosphatidylserine (ditetradecanoyl, n-C14:0) => CO2 + phosphatidylethanolamine (ditetradecanoyl, n-C14:0) | cytosol | - | g.25005.CDS.3924 | -
stearoyl-1-acylglycerol-3-phosphate O-acyltransferase | 1-octadecanoyl-sn-glycerol 3-phosphate + Stearoyl-CoA (n-C18:0CoA) => CoA + 1,2-dioctadecanoyl-sn-glycerol 3-phosphate | cytosol | - | g.25005.CDS.3096 or g.25005.CDS.881 | -
CDP-diacylglycerol synthetase (n-C18:0) | CTP + H+ + 1,2-dioctadecanoyl-sn-glycerol 3-phosphate => CDP-1,2-dioctadecanoylglycerol + Diphosphate | cytosol | 2.7.7.41 | g.25005.CDS.1935 or g.25005.CDS.3439 | -
CDP-Diacylglycerol pyrophostatase (n-C18:0) | CDP-1,2-dioctadecanoylglycerol + H2O => CMP + 2 H+ + 1,2-dioctadecanoyl-sn-glycerol 3-phosphate | cytosol | 3.6.1.26 | g.25005.CDS.2028 | -
Phosphatidylglycerol synthase (n-C18:0) | CDP-1,2-dioctadecanoylglycerol + Glycerol 3-phosphate => CMP + H+ + Phosphatidylglycerophosphate (dioctadecanoyl, n-C18:0) | cytosol | 2.7.8.5 | g.25005.CDS.1831 or g.25005.CDS.3305 | -
phosphatidylglycerol phosphate phosphatase (n-C18:0) | H2O + Phosphatidylglycerophosphate (dioctadecanoyl, n-C18:0) => Phosphatidylglycerol (dioctadecanoyl, n-C18:0) + phosphate | cytosol | 3.1.3.27 | unknown gene | -
stearoyl-cardiolipin synthase | 2 Phosphatidylglycerol (dioctadecanoyl, n-C18:0) <=> cardiolipin (tetraoctadecanoyl, n-C18:0) + Glycerol | cytosol | - | g.25005.CDS.826 or g.25005.CDS.4227 | -
myristoyl-cardiolipin synthase | 2 Phosphatidylglycerol (ditetradecanoyl, n-C14:0) <=> cardiolipin (tetratetradecanoyl, n-C14:0) + Glycerol | cytosol | - | g.25005.CDS.826 or g.25005.CDS.4227 | -
palmitoyl-cardiolipin synthase | 2 Phosphatidylglycerol (dihexadecanoyl, n-C16:0) <=> cardiolipin (tetrahexadecanoyl, n-C16:0) + Glycerol | cytosol | - | g.25005.CDS.4227 or g.25005.CDS.826 | -
anteisopentadecanoyl-cardiolipin synthase | 2 Phosphatidylglycerol (12-methyl-tetradecanoyl, anteiso-C15) <=> cardiolipin (12-methyl-tetradecanoyl, anteiso-C15) + Glycerol | cytosol | - | g.25005.CDS.4227 or g.25005.CDS.826 | -
anteisoheptadecanoyl-cardiolipin synthase | 2 Phosphatidylglycerol (14-methyl-hexadecanoyl, anteiso-C17) <=> cardiolipin (14-methyl-hexadecanoyl, anteiso-C17) + Glycerol | cytosol | - | g.25005.CDS.826 or g.25005.CDS.4227 | -
isotetradecanoyl-cardiolipin synthase | 2 Phosphatidylglycerol (12-methyltridecanoyl, iso-C14) <=> cardiolipin (12-methyl-tridecanoyl, iso-C14) + Glycerol | cytosol | - | g.25005.CDS.4227 or g.25005.CDS.826 | -
isopentadecanoyl-cardiolipin synthase | 2 Phosphatidylglycerol (13-methyltetradecanoyl, iso-C15) <=> cardiolipin (13-methyl-tetradecanoyl, iso-C15) + Glycerol | cytosol | - | g.25005.CDS.826 or g.25005.CDS.4227 | -
isohexadecanoyl-cardiolipin synthase | 2 Phosphatidylglycerol (14-methylpentadecanoyl, iso-C16) <=> cardiolipin (14-methyl-pentadecanoyl, iso-C16) + Glycerol | cytosol | - | g.25005.CDS.4227 or g.25005.CDS.826 | -
isoheptadecanoyl-cardiolipin synthase | 2 Phosphatidylglycerol (15-methyl-hexadecanoyl, iso-C17) <=> cardiolipin (15-methyl-hexadecanoyl, iso-C17) + Glycerol | cytosol | - | g.25005.CDS.826 or g.25005.CDS.4227 | -
Glycerol Kinase | ATP + Glycerol => ADP + Glycerol 3-phosphate + H+ | cytosol | 2.7.1.30 | g.25005.CDS.3976 | -
glycerol-3-phosphate acyltransferase (C12:0) | Dodecanoyl-ACP (n-C12:0ACP) + Glycerol 3-phosphate => 1-acyl-sn-glycerol 3-phosphate(2-) + acyl carrier protein | cytosol | 2.3.1.15 | g.25005.CDS.45 | -
1-tetradecanoyl-sn-glycerol 3-phosphate O-acyltransferase (n-C12:0) | 1-acyl-sn-glycerol 3-phosphate(2-) + Dodecanoyl-ACP (n-C12:0ACP) => acyl carrier protein + 1,2-didodecanoyl-sn-glycerol 3-phosphate | cytosol | 2.3.1.51 | g.25005.CDS.881 or g.25005.CDS.3096 | -
CDP-diacylglycerol synthetase (n-C12:0) | CTP + H+ + 1,2-didodecanoyl-sn-glycerol 3-phosphate => CDP-1,2-didodecanoylglycerol + Diphosphate | cytosol | 2.7.7.41 | g.25005.CDS.1935 or g.25005.CDS.3439 | -
CDP-Diacylglycerol pyrophostatase (n-C12:0) | CDP-1,2-didodecanoylglycerol + H2O => CMP + 2 H+ + 1,2-didodecanoyl-sn-glycerol 3-phosphate | cytosol | 3.6.1.26 | g.25005.CDS.2028 | -
Phosphatidylglycerol synthase (n-C12:0) | CDP-1,2-didodecanoylglycerol + Glycerol 3-phosphate => CMP + H+ + Phosphatidylglycerophosphate (didodecanoyl, n-C12:0) | cytosol | 2.7.8.5 | g.25005.CDS.1831 or g.25005.CDS.3305 | -
Phosphatidylserine syntase (n-C12:0) | CDP-1,2-didodecanoylglycerol + L-serine => CMP + H+ + phosphatidylserine (didodecanoyl, n-C12:0) | cytosol | 2.7.8.8 | g.25005.CDS.462 or g.25005.CDS.2186 | -
Phosphatidylserine decarboxylase (n-C12:0) | H+ + phosphatidylserine (didodecanoyl, n-C12:0) => CO2 + phosphatidylethanolamine (didodecanoyl, n-C12:0) | cytosol | 4.1.1.65 | g.25005.CDS.3924 | -
glycerol-3-phosphate acyltransferase (C14:0) | Glycerol 3-phosphate + Myristoyl-ACP (n-C14:0ACP) => 1-tetradecanoyl-sn-glycerol 3-phosphate + acyl carrier protein | cytosol | 2.3.1.15 | g.25005.CDS.45 | -
1-tetradecanoyl-sn-glycerol 3-phosphate O-acyltransferase (n-C14:0) | 1-tetradecanoyl-sn-glycerol 3-phosphate + Myristoyl-ACP (n-C14:0ACP) => acyl carrier protein + 1,2-ditetradecanoyl-sn-glycerol 3-phosphate | cytosol | 2.3.1.51 | g.25005.CDS.881 or g.25005.CDS.3096 | -
glycerol-3-phosphate acyltransferase (C14:1) | Glycerol 3-phosphate + cis-tetradec-7-enoyl-[acyl-carrier protein] (n-C14:1) => 1-tetradec-7-enoyl-sn-glycerol 3-phosphate + acyl carrier protein | cytosol | 2.3.1.15 | g.25005.CDS.45 | -
1-tetradec-7-enoyl-sn-glycerol 3-phosphate O-acyltransferase (n-C14:1) | 1-tetradec-7-enoyl-sn-glycerol 3-phosphate + cis-tetradec-7-enoyl-[acyl-carrier protein] (n-C14:1) => acyl carrier protein + 1,2-ditetradec-7-enoyl-sn-glycerol 3-phosphate | cytosol | 2.3.1.51 | g.25005.CDS.3096 or g.25005.CDS.881 | -
CDP-diacylglycerol synthetase (n-C14:1) | CTP + H+ + 1,2-ditetradec-7-enoyl-sn-glycerol 3-phosphate => CDP-1,2-ditetradec-7-enoylglycerol + Diphosphate | cytosol | 2.7.7.41 | g.25005.CDS.1935 or g.25005.CDS.3439 | -
CDP-Diacylglycerol pyrophostatase (n-C14:1) | CDP-1,2-ditetradec-7-enoylglycerol + H2O => CMP + 2 H+ + 1,2-ditetradec-7-enoyl-sn-glycerol 3-phosphate | cytosol | 3.6.1.26 | g.25005.CDS.2028 | -
Phosphatidylglycerol synthase (n-C14:1) | CDP-1,2-ditetradec-7-enoylglycerol + Glycerol 3-phosphate => CMP + H+ + Phosphatidylglycerophosphate (ditetradec-7-enoyl, n-C14:1) | cytosol | - | g.25005.CDS.1831 or g.25005.CDS.3305 | -
Phosphatidylserine syntase (n-C14:1) | CDP-1,2-ditetradec-7-enoylglycerol + L-serine => CMP + H+ + phosphatidylserine (ditetradec-7-enoyl, n-C14:1) | cytosol | - | g.25005.CDS.2186 or g.25005.CDS.462 | -
Phosphatidylserine decarboxylase (n-C14:1) | H+ + phosphatidylserine (ditetradec-7-enoyl, n-C14:1) => CO2 + phosphatidylethanolamine (ditetradec-7-enoyl, n-C14:1) | cytosol | - | g.25005.CDS.3924 | -
glycerol-3-phosphate acyltransferase (C16:0) | Glycerol 3-phosphate + Palmitoyl-ACP (n-C16:0ACP) => 1-hexadecanoyl-sn-glycerol 3-phosphate + acyl carrier protein | cytosol | 2.3.1.15 | g.25005.CDS.45 | -
palmitoyl-1-acylglycerol-3-phosphate O-acyltransferase | 1-hexadecanoyl-sn-glycerol 3-phosphate + Palmitoyl-CoA (n-C16:0CoA) => CoA + 1,2-dihexadecanoyl-sn-glycerol 3-phosphate | cytosol | - | g.25005.CDS.881 or g.25005.CDS.3096 | -
CDP-diacylglycerol synthetase (n-C16:0) | CTP + H+ + 1,2-dihexadecanoyl-sn-glycerol 3-phosphate => CDP-1,2-dihexadecanoylglycerol + Diphosphate | cytosol | 2.7.7.41 | g.25005.CDS.3439 or g.25005.CDS.1935 | -
CDP-Diacylglycerol pyrophostatase (n-C16:0) | CDP-1,2-dihexadecanoylglycerol + H2O => CMP + 2 H+ + 1,2-dihexadecanoyl-sn-glycerol 3-phosphate | cytosol | 3.6.1.26 | g.25005.CDS.2028 | -
Phosphatidylglycerol synthase (n-C16:0) | CDP-1,2-dihexadecanoylglycerol + Glycerol 3-phosphate => CMP + H+ + Phosphatidylglycerophosphate (dihexadecanoyl, n-C16:0) | cytosol | 2.7.8.5 | g.25005.CDS.1831 or g.25005.CDS.3305 | -
Phosphatidylserine syntase (n-C16:0) | CDP-1,2-dihexadecanoylglycerol + L-serine => CMP + H+ + phosphatidylserine (dihexadecanoyl, n-C16:0) | cytosol | 2.7.8.8 | g.25005.CDS.2186 or g.25005.CDS.462 | -
Phosphatidylserine decarboxylase (n-C16:0) | H+ + phosphatidylserine (dihexadecanoyl, n-C16:0) => CO2 + phosphatidylethanolamine (dihexadecanoyl, n-C16:0) | cytosol | 4.1.1.65 | g.25005.CDS.3924 | -
1-hexadecanoyl-sn-glycerol 3-phosphate O-acyltransferase (n-C16:0) | 1-hexadecanoyl-sn-glycerol 3-phosphate + Palmitoyl-ACP (n-C16:0ACP) => acyl carrier protein + 1,2-dihexadecanoyl-sn-glycerol 3-phosphate | cytosol | 2.3.1.51 | g.25005.CDS.881 or g.25005.CDS.3096 | -
glycerol-3-phosphate acyltransferase (C16:1) | Glycerol 3-phosphate + cis-hexadec-9-enoyl-[acyl-carrier protein] (n-C16:1) => 1-hexadec-9-enoyl-sn-glycerol 3-phosphate + acyl carrier protein | cytosol | 2.3.1.15 | g.25005.CDS.45 | -
1-hexadec-7-enoyl-sn-glycerol 3-phosphate O-acyltransferase (n-C16:1) | 1-hexadec-9-enoyl-sn-glycerol 3-phosphate + cis-hexadec-9-enoyl-[acyl-carrier protein] (n-C16:1) => acyl carrier protein + 1,2-dihexadec-9-enoyl-sn-glycerol 3-phosphate | cytosol | 2.3.1.51 | g.25005.CDS.3096 or g.25005.CDS.881 | -
CDP-diacylglycerol synthetase (n-C16:1) | CTP + H+ + 1,2-dihexadec-9-enoyl-sn-glycerol 3-phosphate => CDP-1,2-dihexadec-9-enoylglycerol + Diphosphate | cytosol | 2.7.7.41 | g.25005.CDS.1935 or g.25005.CDS.3439 | -
CDP-Diacylglycerol pyrophostatase (n-C16:1) | CDP-1,2-dihexadec-9-enoylglycerol + H2O => CMP + 2 H+ + 1,2-dihexadec-9-enoyl-sn-glycerol 3-phosphate | cytosol | 3.6.1.26 | g.25005.CDS.2028 | -
Phosphatidylglycerol synthase (n-C16:1) | CDP-1,2-dihexadec-9-enoylglycerol + Glycerol 3-phosphate => CMP + H+ + Phosphatidylglycerophosphate (dihexadec-9-enoyl, n-C16:1) | cytosol | 2.7.8.5 | g.25005.CDS.1831 or g.25005.CDS.3305 | -
Phosphatidylserine syntase (n-C16:1) | CDP-1,2-dihexadec-9-enoylglycerol + L-serine => CMP + H+ + phosphatidylserine (dihexadec-9-enoyl, n-C16:1) | cytosol | 2.7.8.8 | g.25005.CDS.2186 or g.25005.CDS.462 | -
Phosphatidylserine decarboxylase (n-C16:1) | H+ + phosphatidylserine (dihexadec-9-enoyl, n-C16:1) => CO2 + phosphatidylethanolamine (dihexadec-9enoyl, n-C16:1) | cytosol | 4.1.1.65 | g.25005.CDS.3924 | -
glycerol-3-phosphate acyltransferase (C18:0) | Glycerol 3-phosphate + Octadecanoyl-ACP (n-C18:0ACP) => 1-octadecanoyl-sn-glycerol 3-phosphate + acyl carrier protein | cytosol | 2.3.1.15 | g.25005.CDS.45 | -
1-octadecanoyl-sn-glycerol 3-phosphate O-acyltransferase (n-C18:0) | 1-octadecanoyl-sn-glycerol 3-phosphate + Octadecanoyl-ACP (n-C18:0ACP) => acyl carrier protein + 1,2-dioctadecanoyl-sn-glycerol 3-phosphate | cytosol | 2.3.1.51 | g.25005.CDS.881 or g.25005.CDS.3096 | -
glycerol-3-phosphate acyltransferase (C18:1) | Glycerol 3-phosphate + cis-octadec-11-enoyl-[acyl-carrier protein] (n-C18:1) => 1-octadec-11-enoyl-sn-glycerol 3-phosphate + acyl carrier protein | cytosol | 2.3.1.15 | g.25005.CDS.45 | -
1-octadec-7-enoyl-sn-glycerol 3-phosphate O-acyltransferase (n-C18:1) | 1-octadec-11-enoyl-sn-glycerol 3-phosphate + cis-octadec-11-enoyl-[acyl-carrier protein] (n-C18:1) => acyl carrier protein + 1,2-dioctadec-11-enoyl-sn-glycerol 3-phosphate | cytosol | 2.3.1.51 | g.25005.CDS.881 or g.25005.CDS.3096 | -
CDP-diacylglycerol synthetase (n-C18:1) | CTP + H+ + 1,2-dioctadec-11-enoyl-sn-glycerol 3-phosphate => CDP-1,2-dioctadec-11-enoylglycerol + Diphosphate | cytosol | 2.7.7.41 | g.25005.CDS.1935 or g.25005.CDS.3439 | -
CDP-Diacylglycerol pyrophostatase (n-C18:1) | CDP-1,2-dioctadec-11-enoylglycerol + H2O => CMP + 2 H+ + 1,2-dioctadec-11-enoyl-sn-glycerol 3-phosphate | cytosol | 3.6.1.26 | g.25005.CDS.2028 | -
Phosphatidylglycerol synthase (n-C18:1) | CDP-1,2-dioctadec-11-enoylglycerol + Glycerol 3-phosphate => CMP + H+ + Phosphatidylglycerophosphate (dioctadec-11-enoyl, n-C18:1) | cytosol | 2.7.8.5 | g.25005.CDS.1831 or g.25005.CDS.3305 | -
Phosphatidylserine syntase (n-C18:1) | CDP-1,2-dioctadec-11-enoylglycerol + L-serine => CMP + H+ + phosphatidylserine (dioctadec-11-enoyl, n-C18:1) | cytosol | 2.7.8.8 | g.25005.CDS.2186 or g.25005.CDS.462 | -
Phosphatidylserine decarboxylase (n-C18:1) | H+ + phosphatidylserine (dioctadec-11-enoyl, n-C18:1) => CO2 + phosphatidylethanolamine (dioctadec-11-enoyl, n-C18:1) | cytosol | 4.1.1.65 | g.25005.CDS.3924 | -
anteisopentadecanoyl-glycerol-3-phosphate O-acyltransferase | fa4coa,Anteiso-C15:0 CoA Anteisopentadecanoyl-CoA + Glycerol 3-phosphate + H+ => 1-anteisopentadecanoyl-sn-glycerol 3-phosphate (12-methyl-tetradecanoyl, anteiso-C15) + CoA | cytosol | - | g.25005.CDS.45 | -
anteisopentadecanoyl-1-acylglycerol-3-phosphate O-acyltransferase | 1-anteisopentadecanoyl-sn-glycerol 3-phosphate (12-methyl-tetradecanoyl, anteiso-C15) + fa4coa,Anteiso-C15:0 CoA Anteisopentadecanoyl-CoA => CoA + H+ + 1,2-dianteisopentadecanoyl-sn-glycerol 3-phosphate (12-methyl-tetradecanoyl, anteiso-C15) | cytosol | - | g.25005.CDS.3096 or g.25005.CDS.881 | -
anteisopentadecanoyl-phosphatidate cytidylyltransferase | CTP + H+ + 1,2-dianteisopentadecanoyl-sn-glycerol 3-phosphate (12-methyl-tetradecanoyl, anteiso-C15) => CDP-1,2-dianteisopentadecanoylglycerol (12-methyl-tetradecanoyl, anteiso-C15) + Diphosphate | cytosol | - | g.25005.CDS.3439 or g.25005.CDS.1935 | -
anteisopentadecanoyl-CDPdiacylglycerolsn-glycerol-3-phosphate 3-phosphatidyltransferase | CDP-1,2-dianteisopentadecanoylglycerol (12-methyl-tetradecanoyl, anteiso-C15) + Glycerol 3-phosphate => CMP + H+ + Phosphatidylglycerophosphate (12-methyl-tetradecanoyl, anteiso-C15) | cytosol | - | g.25005.CDS.1831 or g.25005.CDS.3305 | -
anteisopentadecanoyl-CDPdiacylglycerol-serine O-phosphatidyltransferase | CDP-1,2-dianteisopentadecanoylglycerol (12-methyl-tetradecanoyl, anteiso-C15) + L-serine => CMP + H+ + Phosphatidylserine (12-methyl-tetradecanoyl, anteiso-C15) | cytosol | - | g.25005.CDS.462 or g.25005.CDS.2186 | -
anteisopentadecanoyl-phosphatidylserine decarboxylase | H+ + Phosphatidylserine (12-methyl-tetradecanoyl, anteiso-C15) => CO2 + Phosphatidylethanolamine (12-methyl-tetradecanoyl, anteiso-C15) | cytosol | - | g.25005.CDS.3924 | -
anteisoheptadecanoyl-glycerol-3-phosphate O-acyltransferase | fa12coa,Anteiso-C17:0 CoA Anteisoheptadecanoyl-CoA + Glycerol 3-phosphate => 1-anteisoheptadecanoyl-sn-glycerol 3-phosphate (14-methyl-hexadecanoyl, anteiso-C17) + CoA | cytosol | - | g.25005.CDS.45 | -
anteisoheptadecanoyl-1-acylglycerol-3-phosphate O-acyltransferase | 1-anteisoheptadecanoyl-sn-glycerol 3-phosphate (14-methyl-hexadecanoyl, anteiso-C17) + fa12coa,Anteiso-C17:0 CoA Anteisoheptadecanoyl-CoA => CoA + 1,2-dianteisoheptadecanoyl-sn-glycerol 3-phosphate (14-methyl-hexadecanoyl, anteiso-C17) | cytosol | - | g.25005.CDS.881 or g.25005.CDS.3096 | -
anteisoheptadecanoyl-phosphatidate cytidylyltransferase | CTP + H+ + 1,2-dianteisoheptadecanoyl-sn-glycerol 3-phosphate (14-methyl-hexadecanoyl, anteiso-C17) => CDP-1,2-dianteisoheptadecanoylglycerol (14-methyl-hexadecanoyl, anteiso-C17) + Diphosphate | cytosol | - | g.25005.CDS.3439 or g.25005.CDS.1935 | -
anteisoheptadecanoyl-CDPdiacylglycerolsn-glycerol-3-phosphate 3-phosphatidyltransferase | CDP-1,2-dianteisoheptadecanoylglycerol (14-methyl-hexadecanoyl, anteiso-C17) + Glycerol 3-phosphate => CMP + H+ + Phosphatidylglycerophosphate (14-methyl-hexadecanoyl, anteiso-C17) | cytosol | - | g.25005.CDS.3305 or g.25005.CDS.1831 | -
anteisoheptadecanoyl-Phosphatidylglycerophosphate phosphohydrolase | H2O + Phosphatidylglycerophosphate (14-methyl-hexadecanoyl, anteiso-C17) => Phosphatidylglycerol (14-methyl-hexadecanoyl, anteiso-C17) + phosphate | cytosol | - | unknown gene | -
anteisoheptadecanoyl-CDPdiacylglycerol-serine O-phosphatidyltransferase | CDP-1,2-dianteisoheptadecanoylglycerol (14-methyl-hexadecanoyl, anteiso-C17) + L-serine => CMP + H+ + Phosphatidylserine (14-methyl-hexadecanoyl, anteiso-C17) | cytosol | - | g.25005.CDS.2186 or g.25005.CDS.462 | -
anteisoheptadecanoyl-phosphatidylserine decarboxylase | H+ + Phosphatidylserine (14-methyl-hexadecanoyl, anteiso-C17) => CO2 + Phosphatidylethanolamine (14-methyl-hexadecanoyl, anteiso-C17) | cytosol | - | g.25005.CDS.3924 | -
isotetradecanoyl-glycerol-3-phosphate O-acyltransferase | Glycerol 3-phosphate + H+ + fa1coa,Iso-C14:0 CoA Isotetradecanoyl-CoA => 1-isotetradecanoyl-sn-glycerol 3-phosphate (12-methyl-tridecanoyl, iso-C14) + CoA | cytosol | - | g.25005.CDS.45 | -
isotetradecanoyl-1-acylglycerol-3-phosphate O-acyltransferase | 1-isotetradecanoyl-sn-glycerol 3-phosphate (12-methyl-tridecanoyl, iso-C14) + fa1coa,Iso-C14:0 CoA Isotetradecanoyl-CoA => CoA + H+ + 1,2-diisotetradecanoyl-sn-glycerol 3-phosphate (12-methyl-tridecanoyl, iso-C14) | cytosol | - | g.25005.CDS.3096 or g.25005.CDS.881 | -
isotetradecanoyl-phosphatidate cytidylyltransferase | CTP + H+ + 1,2-diisotetradecanoyl-sn-glycerol 3-phosphate (12-methyl-tridecanoyl, iso-C14) => CDP-1,2-diisotetradecanoylglycerol (12-methyl-tridecanoyl, iso-C14) + Diphosphate | cytosol | - | g.25005.CDS.3439 or g.25005.CDS.1935 | -
isotetradecanoyl-CDPdiacylglycerolsn-glycerol-3-phosphate 3-phosphatidyltransferase | CDP-1,2-diisotetradecanoylglycerol (12-methyl-tridecanoyl, iso-C14) + Glycerol 3-phosphate => CMP + H+ + Phosphatidylglycerophosphate (12-methyltridecanoyl, iso-C14) | cytosol | - | g.25005.CDS.3305 or g.25005.CDS.1831 | -
isotetradecanoyl-CDPdiacylglycerol-serine O-phosphatidyltransferase | CDP-1,2-diisotetradecanoylglycerol (12-methyl-tridecanoyl, iso-C14) + L-serine => CMP + H+ + Phosphatidylserine (12-methyl-tridecanoyl, iso-C14) | cytosol | - | g.25005.CDS.462 or g.25005.CDS.2186 | -
isotetradecanoyl-phosphatidylserine decarboxylase | H+ + Phosphatidylserine (12-methyl-tridecanoyl, iso-C14) => CO2 + Phosphatidylethanolamine (12-methyl-tridecanoyl, iso-C14) | cytosol | - | g.25005.CDS.3924 | -
isopentadecanoyl-glycerol-3-phosphate O-acyltransferase | Glycerol 3-phosphate + H+ + fa3coa,Iso-C15:0 CoA Isopentadecanoyl-CoA => 1-isopentadecanoyl-sn-glycerol 3-phosphate (13-methyl-tetradecanoyl, iso-C15) + CoA | cytosol | - | g.25005.CDS.45 | -
isopentadecanoyl-1-acylglycerol-3-phosphate O-acyltransferase | 1-isopentadecanoyl-sn-glycerol 3-phosphate (13-methyl-tetradecanoyl, iso-C15) + fa3coa,Iso-C15:0 CoA Isopentadecanoyl-CoA => CoA + H+ + 1,2-diisopentadecanoyl-sn-glycerol 3-phosphate (13-methyl-tetradecanoyl, iso-C15) | cytosol | - | g.25005.CDS.3096 or g.25005.CDS.881 | -
isopentadecanoyl-phosphatidate cytidylyltransferase | CTP + H+ + 1,2-diisopentadecanoyl-sn-glycerol 3-phosphate (13-methyl-tetradecanoyl, iso-C15) => CDP-1,2-diisopentadecanoylglycerol (13-methyl-tetradecanoyl, iso-C15) + Diphosphate | cytosol | - | g.25005.CDS.3439 or g.25005.CDS.1935 | -
isopentadecanoyl-CDPdiacylglycerolsn-glycerol-3-phosphate 3-phosphatidyltransferase | CDP-1,2-diisopentadecanoylglycerol (13-methyl-tetradecanoyl, iso-C15) + Glycerol 3-phosphate => CMP + H+ + Phosphatidylglycerophosphate (13-methyltetradecanoyl, iso-C15) | cytosol | - | g.25005.CDS.1831 or g.25005.CDS.3305 | -
isopentadecanoyl-CDPdiacylglycerol-serine O-phosphatidyltransferase | CDP-1,2-diisopentadecanoylglycerol (13-methyl-tetradecanoyl, iso-C15) + L-serine => CMP + H+ + Phosphatidylserine (13-methyl-tetradecanoyl, iso-C15) | cytosol | - | g.25005.CDS.462 or g.25005.CDS.2186 | -
isopentadecanoyl-phosphatidylserine decarboxylase | H+ + Phosphatidylserine (13-methyl-tetradecanoyl, iso-C15) => CO2 + Phosphatidylethanolamine (13-methyl-tetradecanoyl, iso-C15) | cytosol | - | g.25005.CDS.3924 | -
isohexadecanoyl-glycerol-3-phosphate O-acyltransferase | Glycerol 3-phosphate + H+ + fa6coa,Iso-C16:0 CoA Isohexadecanoyl-CoA => 1-isohexadecanoyl-sn-glycerol 3-phosphate (14-methyl-pentadecanoyl, iso-C16) + CoA | cytosol | - | g.25005.CDS.45 | -
isohexadecanoyl-1-acylglycerol-3-phosphate O-acyltransferase | 1-isohexadecanoyl-sn-glycerol 3-phosphate (14-methyl-pentadecanoyl, iso-C16) + fa6coa,Iso-C16:0 CoA Isohexadecanoyl-CoA => CoA + H+ + 1,2-diisohexadecanoyl-sn-glycerol 3-phosphate (14-methyl-pentadecanoyl, iso-C16) | cytosol | - | g.25005.CDS.3096 or g.25005.CDS.881 | -
isohexadecanoyl-phosphatidate cytidylyltransferase | CTP + H+ + 1,2-diisohexadecanoyl-sn-glycerol 3-phosphate (14-methyl-pentadecanoyl, iso-C16) => CDP-1,2-diisohexadecanoylglycerol (14-methyl-pentadecanoyl, iso-C16) + Diphosphate | cytosol | - | g.25005.CDS.3439 or g.25005.CDS.1935 | -
isohexadecanoyl-CDPdiacylglycerolsn-glycerol-3-phosphate 3-phosphatidyltransferase | CDP-1,2-diisohexadecanoylglycerol (14-methyl-pentadecanoyl, iso-C16) + Glycerol 3-phosphate => CMP + H+ + Phosphatidylglycerophosphate (14-methylpentadecanoyl, iso-C16) | cytosol | - | g.25005.CDS.3305 or g.25005.CDS.1831 | -
isohexadecanoyl-CDPdiacylglycerol-serine O-phosphatidyltransferase | CDP-1,2-diisohexadecanoylglycerol (14-methyl-pentadecanoyl, iso-C16) + L-serine => CMP + H+ + Phosphatidylserine (14-methyl-pentadecanoyl, iso-C16) | cytosol | - | g.25005.CDS.2186 or g.25005.CDS.462 | -
isohexadecanoyl-phosphatidylserine decarboxylase | H+ + Phosphatidylserine (14-methyl-pentadecanoyl, iso-C16) => CO2 + Phosphatidylethanolamine (14-methyl-pentadecanoyl, iso-C16) | cytosol | - | g.25005.CDS.3924 | -
isoheptadecanoyl-glycerol-3-phosphate O-acyltransferase | Glycerol 3-phosphate + fa11coa, Iso-C17:0 CoA Isoheptadecanoyl-CoA => 1-isoheptadecanoyl-sn-glycerol 3-phosphate (15-methyl-hexadecanoyl, iso-C17) + CoA | cytosol | - | g.25005.CDS.45 | -
isoheptadecanoyl-1-acylglycerol-3-phosphate O-acyltransferase | 1-isoheptadecanoyl-sn-glycerol 3-phosphate (15-methyl-hexadecanoyl, iso-C17) + fa11coa, Iso-C17:0 CoA Isoheptadecanoyl-CoA => CoA + 1,2-diisoheptadecanoyl-sn-glycerol 3-phosphate (15-methyl-hexadecanoyl, iso-C17) | cytosol | - | g.25005.CDS.3096 or g.25005.CDS.881 | -
isoheptadecanoyl-phosphatidate cytidylyltransferase | CTP + H+ + 1,2-diisoheptadecanoyl-sn-glycerol 3-phosphate (15-methyl-hexadecanoyl, iso-C17) => CDP-1,2-diisoheptadecanoylglycerol (15-methyl-hexadecanoyl, iso-C17) + Diphosphate | cytosol | - | g.25005.CDS.3439 or g.25005.CDS.1935 | -
isoheptadecanoyl-CDPdiacylglycerolsn-glycerol-3-phosphate 3-phosphatidyltransferase | CDP-1,2-diisoheptadecanoylglycerol (15-methyl-hexadecanoyl, iso-C17) + Glycerol 3-phosphate => CMP + H+ + Phosphatidylglycerophosphate (15-methyl-hexadecanoyl, iso-C17) | cytosol | - | g.25005.CDS.3305 or g.25005.CDS.1831 | -
isoheptadecanoyl-Phosphatidylglycerophosphate phosphohydrolase | H2O + Phosphatidylglycerophosphate (15-methyl-hexadecanoyl, iso-C17) => Phosphatidylglycerol (15-methyl-hexadecanoyl, iso-C17) + phosphate | cytosol | - | unknown gene | -
isoheptadecanoyl-CDPdiacylglycerol-serine O-phosphatidyltransferase | CDP-1,2-diisoheptadecanoylglycerol (15-methyl-hexadecanoyl, iso-C17) + L-serine => CMP + H+ + Phosphatidylserine (15-methyl-hexadecanoyl, iso-C17) | cytosol | - | g.25005.CDS.2186 or g.25005.CDS.462 | -
isoheptadecanoyl-phosphatidylserine decarboxylase | H+ + Phosphatidylserine (15-methyl-hexadecanoyl, iso-C17) => CO2 + Phosphatidylethanolamine (15-methyl-hexadecanoyl, iso-C17) | cytosol | - | g.25005.CDS.3924 | -
Glycerol-3-Phosphate Dehydrogenase (NAD) | Glycerol 3-phosphate + NAD+ <=> Dihydroxyacetone phosphate + H+ + NADH | cytosol | 1.1.1.8, 1.1.1.94 | g.25005.CDS.783 or g.25005.CDS.783 | -
Alkaline Phosphatase | Dihydroxyacetone phosphate + H2O => glycerone + phosphate | cytosol | 3.1.3, 3.1.3.1, 3.1.3.2 | g.25005.CDS.3410 | -
glycerol-3-phosphate dehydrogenase (NADP) | Glycerol 3-phosphate + NADP+ <=> Dihydroxyacetone phosphate + H+ + NADPH | cytosol | 1.1.1.94 | g.25005.CDS.783 or g.25005.CDS.783 | -
glycerol-3-phosphate dehydrogenase (ubiquinone-8) | Glycerol 3-phosphate + Ubiquinone-8 => Dihydroxyacetone phosphate + Ubiquinol-8 | cytosol | - | g.25005.CDS.3896 | -
glycerol-3-phosphate dehydrogenase (menaquinone-8) | Glycerol 3-phosphate + Menaquinone 8 => Dihydroxyacetone phosphate + Menaquinol 8 | cytosol | - | g.25005.CDS.3896 | -
glycerol-3-phosphate dehydrogenase (demethylmenaquinone-8) | 2-Demethylmenaquinone 8 + Glycerol 3-phosphate => 2-Demethylmenaquinol 8 + Dihydroxyacetone phosphate | cytosol | 1.1.99.5 | g.25005.CDS.3896 | -
glycerol 3 phosphate dehydrogenase FAD irreversible | FAD + Glycerol 3-phosphate => Dihydroxyacetone phosphate + FADH2 | cytosol | - | g.25005.CDS.3896 | -
Phosphatidylserine syntase (n-C18:0) | CDP-1,2-dioctadecanoylglycerol + L-serine => CMP + H+ + phosphatidylserine (dioctadecanoyl, n-C18:0) | cytosol | 2.7.8.8 | g.25005.CDS.2186 or g.25005.CDS.462 | -
Phosphatidylserine decarboxylase (n-C18:0) | H+ + phosphatidylserine (dioctadecanoyl, n-C18:0) => CO2 + phosphatidylethanolamine (dioctadecanoyl, n-C18:0) | cytosol | 4.1.1.65 | g.25005.CDS.3924 | -
diacylglycerol kinase (n-C12:0) | 1,2-Diacyl-sn-glycerol (didodecanoyl, n-C12:0) + ATP => ADP + H+ + 1,2-didodecanoyl-sn-glycerol 3-phosphate | cytosol | - | g.25005.CDS.2901 or g.25005.CDS.514 | -
diacylglycerol kinase (n-C14:0) | 1,2-Diacyl-sn-glycerol (ditetradecanoyl, n-C14:0) + ATP => ADP + H+ + 1,2-ditetradecanoyl-sn-glycerol 3-phosphate | cytosol | - | g.25005.CDS.2901 or g.25005.CDS.514 | -
diacylglycerol kinase (n-C14:1) | 1,2-Diacyl-sn-glycerol (ditetradec-7-enoyl, n-C14:1) + ATP => ADP + H+ + 1,2-ditetradec-7-enoyl-sn-glycerol 3-phosphate | cytosol | - | g.25005.CDS.514 or g.25005.CDS.2901 | -
diacylglycerol kinase (n-C16:0) | 1,2-Diacyl-sn-glycerol (dihexadecanoyl, n-C16:0) + ATP => ADP + H+ + 1,2-dihexadecanoyl-sn-glycerol 3-phosphate | cytosol | 2.7.1.107 | g.25005.CDS.514 or g.25005.CDS.2901 | -
diacylglycerol kinase (n-C16:1) | 1,2-Diacyl-sn-glycerol (dihexadec-9-enoyl, n-C16:1) + ATP => ADP + H+ + 1,2-dihexadec-9-enoyl-sn-glycerol 3-phosphate | cytosol | - | g.25005.CDS.2901 or g.25005.CDS.514 | -
diacylglycerol kinase (n-C18:0) | 1,2-Diacyl-sn-glycerol (dioctadecanoyl, n-C18:0) + ATP => ADP + H+ + 1,2-dioctadecanoyl-sn-glycerol 3-phosphate | cytosol | - | g.25005.CDS.514 or g.25005.CDS.2901 | -
diacylglycerol kinase (n-C18:1) | 1,2-Diacyl-sn-glycerol (dioctadec-11-enoyl, n-C18:1) + ATP => ADP + H+ + 1,2-dioctadec-11-enoyl-sn-glycerol 3-phosphate | cytosol | - | g.25005.CDS.514 or g.25005.CDS.2901 | -
Glycerophosphodiester Phosphodiesterase (Glycerophosphocholine) | sn-Glycero-3-phosphocholine + H2O => Choline + Glycerol 3-phosphate + H+ | cytosol | 3.1.4.2, 3.1.4.46 | g.25005.CDS.4062 | -
Glycerophosphodiester phosphodiesterase (Glycerophosphoethanolamine) | sn-Glycero-3-phosphoethanolamine + H2O => Ethanolamine + Glycerol 3-phosphate + H+ | cytosol | 3.1.4.2, 3.1.4.46 | g.25005.CDS.4062 | -
Glycerophosphodiester phosphodiesterase (Glycerophosphoglycerol) | Glycerophosphoglycerol + H2O => Glycerol 3-phosphate + Glycerol + H+ | cytosol | 3.1.4.46 | g.25005.CDS.4062 | -
anteisoheptadecanoyl-Diacylglycerol kinase | 1,2-Dianteisoheptadecanoyl-sn-glycerol + ATP => ADP + H+ + 1,2-dianteisoheptadecanoyl-sn-glycerol 3-phosphate (14-methyl-hexadecanoyl, anteiso-C17) | cytosol | - | g.25005.CDS.514 or g.25005.CDS.2901 | -
anteisopentadecanoyl-Diacylglycerol kinase | 1,2-Dianteisopentadecanoyl-sn-glycerol + ATP => ADP + H+ + 1,2-dianteisopentadecanoyl-sn-glycerol 3-phosphate (12-methyl-tetradecanoyl, anteiso-C15) | cytosol | - | g.25005.CDS.514 or g.25005.CDS.2901 | -
isoheptadecanoyl-Diacylglycerol kinase | 1,2-Diisoheptadecanoyl-sn-glycerol + ATP => ADP + H+ + 1,2-diisoheptadecanoyl-sn-glycerol 3-phosphate (15-methyl-hexadecanoyl, iso-C17) | cytosol | - | g.25005.CDS.2901 or g.25005.CDS.514 | -
isohexadecanoyl-Diacylglycerol kinase | 1,2-Diisohexadecanoyl-sn-glycerol + ATP => ADP + H+ + 1,2-diisohexadecanoyl-sn-glycerol 3-phosphate (14-methyl-pentadecanoyl, iso-C16) | cytosol | - | g.25005.CDS.2901 or g.25005.CDS.514 | -
isopentadecanoyl-Diacylglycerol kinase | 1,2-Diisopentadecanoyl-sn-glycerol + ATP => ADP + H+ + 1,2-diisopentadecanoyl-sn-glycerol 3-phosphate (13-methyl-tetradecanoyl, iso-C15) | cytosol | - | g.25005.CDS.514 or g.25005.CDS.2901 | -
isotetradecanoyl-Diacylglycerol kinase | 1,2-Diisotetradecanoyl-sn-glycerol + ATP => ADP + H+ + 1,2-diisotetradecanoyl-sn-glycerol 3-phosphate (12-methyl-tridecanoyl, iso-C14) | cytosol | - | g.25005.CDS.514 or g.25005.CDS.2901 | -
Phosphoethanolamine Cytidyltransferase | CTP + O-phosphonatoethanaminium(1-) + H+ => CDP-ethanolamine(1-) + Diphosphate | cytosol | 2.7.7.14 | g.25005.CDS.3850 | -

Genes: g.25005.CDS.236, g.25005.CDS.3096, g.25005.CDS.881, g.25005.CDS.3410, g.25005.CDS.2028, g.25005.CDS.826, g.25005.CDS.4227, g.25005.CDS.2901, g.25005.CDS.514, g.25005.CDS.1935, g.25005.CDS.3439, g.25005.CDS.45, g.25005.CDS.783, g.25005.CDS.3896, g.25005.CDS.3976, g.25005.CDS.4062, g.25005.CDS.3850, g.25005.CDS.1831, g.25005.CDS.3305, g.25005.CDS.3924, g.25005.CDS.462, g.25005.CDS.2186